2016_06_29_EIs (marichards/methanococcus): Purine Conversions; Pyrimidine Conversions
Organism: an organism or community that the file does not name
8 reactions and 1 gene.

1. ATP:nucleoside-diphosphate phosphatransferase (rxn00117[c0]), EC 2.7.4.6
   ATP + UDP ⇌ ADP + UTP  (cytosol)
   Genes: MMP0283
   KEGG R00156

2. ATP:nucleoside-diphosphate phosphatransferase (rxn00839[c0]), EC 2.7.4.6
   ATP + dADP ⇌ ADP + dATP  (cytosol)
   Genes: MMP0283
   KEGG R01137

3. ATP:nucleoside-diphosphate phosphatransferase (rxn00409[c0]), EC 2.7.4.6
   ATP + CDP ⇌ ADP + CTP  (cytosol)
   Genes: MMP0283
   KEGG R00570

4. ATP:nucleoside-diphosphate phosphatransferase (rxn01673[c0]), EC 2.7.4.6
   ATP + dCDP ⇌ ADP + dCTP  (cytosol)
   Genes: MMP0283
   KEGG R02326

5. ATP:nucleoside-diphosphate phosphatransferase (rxn00515[c0]), EC 2.7.4.6
   ATP + IDP ⇌ ADP + ITP  (cytosol)
   Genes: MMP0283
   KEGG R00722

6. ATP:nucleoside-diphosphate phosphatransferase (rxn01512[c0]), EC 2.7.4.6
   ATP + dTDP ⇌ ADP + TTP  (cytosol)
   Genes: MMP0283
   KEGG R02093

7. ATP:nucleoside-diphosphate phosphatransferase (rxn01353[c0]), EC 2.7.4.6
   ATP + dGDP ⇌ ADP + dGTP  (cytosol)
   Genes: MMP0283
   KEGG R01857

8. ATP:nucleoside-diphosphate phosphatransferase (rxn00237[c0]), EC 2.7.4.6
   ATP + GDP ⇌ ADP + GTP  (cytosol)
   Genes: MMP0283
   KEGG R00330